Organism: Mus musculus
Category: Metabolic

Summary
A triglyceride (TG, triacylglycerol, TAG, or triacylglyceride) is an ester derived from glycerol and three fatty acids. Triglycerides are the main constituents of body fat in humans and other animals, as well as vegetable fat. They are also present in the blood to enable the bidirectional transference of adipose fat and blood glucose from the liver, and are a major component of human skin oils (Wikipedia). De novo biosynthesis of triglycerides is also known as the phosphatidic acid pathway, and it is mainly associated with the liver and adipose tissue. All membrane-localized enzymes are coloured dark green in the image. First, dihydroxyacetone phosphate (or glycerone phosphate) from glycolysis is used by the cytosolic enzyme glycerol-3-phosphate dehydrogenase [NAD(+)] to synthesize sn-glycerol 3-phosphate. Second, the mitochondrial outer membrane enzyme glycerol-3-phosphate acyltransferase esterifies an acyl-group to the sn-1 position of sn-glycerol 3-phosphate to form 1-acyl-sn-glycerol 3-phosphate (lysophosphatidic acid or LPA). The next three steps are localized to the endoplasmic reticulum membrane. The enzyme 1-acyl-sn-glycerol-3-phosphate acyltransferase converts LPA into phosphatidic acid (1,2-diacyl-sn-glycerol 3-phosphate) by esterifying an acyl-group to the sn-2 position of the glycerol backbone. Next, magnesium-dependent phosphatidate phosphatase catalyzes the conversion of phosphatidic acid into diacylglycerol. Last, the enzyme diacylglycerol O-acyltransferase synthesizes triacylglycerol from diacylglycerol and a fatty acyl-CoA.

Reactions
1. NADH + Dihydroxyacetone phosphate + Hydrogen Ion => NAD + Glycerol 3-phosphate; catalyst: Glycerol-3-phosphate dehydrogenase [NAD(+)], cytoplasmic (Gpd1)
2. Palmitoleyl-CoA + Glycerol 3-phosphate => Coenzyme A + LPA(16:1(9Z)/0:0); catalyst: Glycerol-3-phosphate acyltransferase 1, mitochondrial (Gpam)
3. Transport: LPA(16:1(9Z)/0:0) [Mitochondrial Outer Membrane] => LPA(16:1(9Z)/0:0) [Endoplasmic Reticulum Membrane]
4. Gondoyl-CoA + LPA(16:1(9Z)/0:0) => Coenzyme A + PA(16:1(9Z)/20:1(11Z)); catalyst: 1-acyl-sn-glycerol-3-phosphate acyltransferase beta (Agpat2)
5. PA(16:1(9Z)/20:1(11Z)) + Water => DG(16:1(9Z)/20:1(11Z)/0:0) + Phosphate; catalyst: Phosphatidate phosphatase LPIN1 (Lpin1)
6. DG(16:1(9Z)/20:1(11Z)/0:0) + Eicosatetraenoyl-CoA => Coenzyme A + TG(16:1(9Z)/20:1(11Z)/20:4(8Z,11Z,14Z,17Z)); catalyst: Diacylglycerol O-acyltransferase 1 (Dgat1)

Linked pathways
Glycolysis via Dihydroxyacetone phosphate

Proteins
Diacylglycerol O-acyltransferase 1 (Dgat1, Q9Z2A7); Glycerol-3-phosphate acyltransferase 1, mitochondrial (Gpam, Q61586); Phosphatidate phosphatase LPIN1 (Lpin1, Q91ZP3); 1-acyl-sn-glycerol-3-phosphate acyltransferase beta (Agpat2, Q8K3K7); Glycerol-3-phosphate dehydrogenase [NAD(+)], cytoplasmic (Gpd1, P13707)

Metabolites
Coenzyme A; DG(16:1(9Z)/20:1(11Z)/0:0); Dihydroxyacetone phosphate; Eicosatetraenoyl-CoA; Glycerol 3-phosphate; Gondoyl-CoA; Hydrogen Ion; LPA(16:1(9Z)/0:0); NAD; NADH; PA(16:1(9Z)/20:1(11Z)); Palmitoleyl-CoA; Phosphate; TG(16:1(9Z)/20:1(11Z)/20:4(8Z,11Z,14Z,17Z)); Water

Pathway: De Novo Triacylglycerol Biosynthesis TG(16:1(9Z)/20:1(11Z)/20:4(8Z,11Z,14Z,17Z)) (SMP0065666, PW066676)